Glycerophospholipid metabolism in Streptomyces sp. PAMC26508
Subsystem of Path2Models BMID000000142637, a genome-scale metabolic model of Streptomyces sp. PAMC26508. It holds 16 reactions and 24 genes.
The model assigns no subsystems; reactions are grouped by the KEGG pathway of their KEGG reaction, so a group may be only a fragment of its pathway. Arrows are two-way because the pipeline did not curate directions.

1. CDP-diacylglycerol:L-serine 3-phosphatidyltransferase, EC 2.7.8.8
   H(+) + CMP + 3-sn-phosphatidyl-L-serine <-> a CDP-diacylglycerol + L-serine  (intracellular)
   Genes: F750_5943

2. CTP:phosphatidate cytidyltransferase, EC 2.7.7.41
   H(+) + diphosphate(3-) + a CDP-diacylglycerol <-> H(+) + a 1,2-diacylglycerol-3-phosphate + CTP(3-)  (intracellular)
   Genes: F750_5161

3. acyl-CoA:1-acyl-sn-glycerol-3-phosphate 2-O-acyltransferase, EC 2.3.1.51
   a 1,2-diacylglycerol-3-phosphate + CoA <-> 1-acyl-sn-glycerol 3-phosphate + acyl-CoA  (intracellular)
   Genes: F750_0983 or F750_1364 or F750_1609 or F750_1985

4. CDP-diacylglycerol:sn-glycerol-3-phosphate 3-phosphatidyltransferase, EC 2.7.8.5
   H(+) + CMP + 3-(3-sn-phosphatidyl)-sn-glycerol 1-phosphate <-> a CDP-diacylglycerol + sn-glycerol 3-phosphate(2-)  (intracellular)
   Genes: F750_1131 or F750_1285 or F750_5267

5. CDP-diacylglycerol:phosphatidylglycerol 3-phosphatidyltransferase, EC 2.7.8.-, 2.7.8.5
   H(+) + CMP + a cardiolipin <-> a CDP-diacylglycerol + sn-glycerol 3-phosphate(2-)  (intracellular)
   Genes: F750_6666

6. Phosphatidylglycerol cholinephosphohydrolase, EC 3.1.4.3
   H2O + sn-glycerol 3-phosphate(2-) <-> H(+) + 1,2-diacyl-sn-glycerol + sn-glycerol 3-phosphate(2-)  (intracellular)
   Genes: F750_0443 or F750_4996

7. Phosphatidylcholine cholinephosphohydrolase, EC 3.1.4.3
   H(+) + choline phosphate + 1,2-diacyl-sn-glycerol <-> a 1,2-diacyl-sn-glycero-3-phosphocholine + H2O  (intracellular)
   Genes: F750_0443 or F750_4996

8. Phosphatidylethanolamine ethanolaminephosphohydrolase, EC 3.1.4.3
   H2O + sn-glycero-3-phosphoethanolamine zwitterion <-> phosphoethanolamine + 1,2-diacyl-sn-glycerol  (intracellular)
   Genes: F750_0443 or F750_4996

9. sn-Glycero-3-phosphoethanolamine glycerophosphohydrolase, EC 3.1.4.2, 3.1.4.46
   H2O + sn-glycero-3-phosphoethanolamine zwitterion <-> H(+) + ethanolamine + sn-glycerol 3-phosphate(2-)  (intracellular)
   Genes: F750_0491 or F750_0836 or F750_1161 or F750_1363 or F750_1817 or F750_3659 or F750_5179

10. L-1-phosphatidylethanolamine:L-serine phosphatidyltransferase, EC 2.7.8.29
   ethanolamine + 3-sn-phosphatidyl-L-serine <-> sn-glycero-3-phosphoethanolamine zwitterion + L-serine  (intracellular)
   Genes: F750_5944

11. Phsophatidyl-L-serine carboxy-lyase, EC 4.1.1.65
   H(+) + 3-sn-phosphatidyl-L-serine <-> CO(2) + sn-glycero-3-phosphoethanolamine zwitterion  (intracellular)
   Genes: F750_5944

12. sn-Glycerol-3-phosphate:NAD+ 2-oxidoreductase, EC 1.1.1.261, 1.1.1.8, 1.1.1.94
   H(+) + NADH(2-) + glycerone phosphate <-> sn-glycerol 3-phosphate(2-) + NAD(+)  (intracellular)
   Genes: F750_5103

13. sn-Glycerol-3-phosphate:NADP+ 2-oxidoreductase, EC 1.1.1.261, 1.1.1.94
   H(+) + NADPH + glycerone phosphate <-> NADP(+) + sn-glycerol 3-phosphate(2-)  (intracellular)
   Genes: F750_5103

14. sn-Glycerol-3-phosphate:(acceptor) 2-oxidoreductase, EC 1.1.5.3, 1.1.99.5
   H(+) + sn-glycerol 3-phosphate(2-) + FAD <-> H(+) + FADH2 + glycerone phosphate  (intracellular)
   Genes: F750_1459 or F750_4341 or F750_6308

15. sn-Glycero-3-phosphocholine glycerophosphohydrolase, EC 3.1.4.2, 3.1.4.46
   H2O + L-alpha-glycerophosphocholine <-> H(+) + sn-glycerol 3-phosphate(2-) + choline  (intracellular)
   Genes: F750_0491 or F750_0836 or F750_1161 or F750_1363 or F750_1817 or F750_3659 or F750_5179

16. R07390, EC 2.7.8.-
   alditol + a cardiolipin <-> 2 sn-glycerol 3-phosphate(2-)  (intracellular)
   Genes: F750_6666